# Mismatch repair - Streptococcus thermophilus CNRZ1066
KEGG pathway stc03430
Organism: Streptococcus thermophilus CNRZ1066 (Prokaryotes > Bacteria > Bacilli > Streptococcus)
Projected from a reference pathway through KEGG orthologs, so not all of it need apply to this organism.
Class: Genetic Information Processing > Replication and repair

Genes:
* mutS1 (str0050): DNA mismatch repair protein [K03555]
* mutS2 (str1762): DNA mismatch repair protein [K07456]
* mutL (str0054): DNA mismatch repair protein [K03572]
* pcrA (str0986): ATP-dependent DNA helicase [K03657; EC 5.6.2.4]
* xseA (str1218): exodeoxyribonuclease VII, large subunit [K03601; EC 3.1.11.6]
* xseB (str1217): exodeoxyribonuclease VII, small subunit [K03602; EC 3.1.11.6]
* recJ (str1224): single strand DNA-specific exonuclease [K07462; EC 3.1.-.-]
* ssbB (str1753): single strand binding protein [K03111]
* ssbA (str1845): single strand binding protein [K03111]
* dnaE (str1198): DNA polymeraDNA polymerase III alphase III alpha subunit [K02337; EC 2.7.7.7]
* polC (str0062): DNA polymerase III alpha subunit [K03763; EC 2.7.7.7]
* dnaN (str0002): beta subunit of DNA polymerase III [K02338; EC 2.7.7.7]
* dnaX (str1174): DNA polymerase III subunits gamma / tau [K02343; EC 2.7.7.7]
* holA (str0719): DNA polymerase III delta subunit [K02340; EC 2.7.7.7]
* dnaH (str0490): DNA polymerase III delta prime subunit [K02341; EC 2.7.7.7]
* dnaQ (str1601): DNA polymerase III epsilon subunit [K02342; EC 2.7.7.7]
* ligA (str1554): DNA ligase [K01972; EC 6.5.1.2]
